Organism: Capnocytophaga sputigena ATCC 33612
Category: Metabolite Pathway / Metabolic
Propagated by homology from SMP0000925

Description:
The biosynthesis of folic acid begins as a product of purine nucleotides de novo biosynthesis pathway. Purine nucleotides are involved in a reaction with water through a GTP cyclohydrolase 1 protein complex, resulting in a hydrogen ion, formic acid and 7,8-dihydroneopterin 3-triphosphate. The latter compound is dephosphorylated through a dihydroneopterin triphosphate pyrophosphohydrolase resulting in the release of a pyrophosphate, hydrogen ion and 7,8-dihydroneopterin 3-phosphate. The latter product reacts with water spontaneously resulting in the release of a phosphate and a 7,8 -dihydroneopterin. 7,8 -dihydroneopterin reacts with a dihydroneopterin aldolase, releasing a glycoaldehyde and 6-hydroxymethyl-7,9-dihydropterin. Continuing, 6-hydroxymethyl-7,9-dihydropterin is phosphorylated with a ATP-driven 6-hydroxymethyl-7,8-dihydropterin pyrophosphokinase resulting in a (2-amino-4-hydroxy-7,8-dihydropteridin-6-yl)methyl diphosphate. Chorismate is metabolized by reacting with L-glutamine through a 4-amino-4-deoxychorismate synthase resulting in L-glutamic acid and 4-amino-4-deoxychorismate. The latter product is then catalyzed via an aminodeoxychorismate lyase resulting in pyruvic acid, hydrogen ion and p-aminobenzoic acid. (2-amino-4-hydroxy-7,8-dihydropteridin-6-yl)methyl diphosphate and p-aminobenzoic acid react with the help of a dihydropteroate synthase resulting in pyrophosphate and 7,8-dihydropteroic acid. This compound then reacts with L-glutamic acid through an ATP driven bifunctional folylpolyglutamate synthease / dihydrofolate synthease resulting in a 7,8-dihydrofolate monoglutamate. 7,8-dihydrofolate monoglutamate is then reduced via a NADPH mediated dihydrofolate reductase resulting in a tetrahydrofate which will continue and become a metabolite of the folate pathway

Pathway: Folate Biosynthesis (SMP0432228)